Glycerophospholipid metabolism in Propionibacterium acnes TypeIA2 P.acn17
Subsystem of Path2Models BMID000000141752, a genome-scale metabolic model of Propionibacterium acnes TypeIA2 P.acn17. It holds 13 reactions and 23 genes.
The model assigns no subsystems; reactions are grouped by the KEGG pathway of their KEGG reaction, so a group may be only a fragment of its pathway. Arrows are two-way because the pipeline did not curate directions.

reaction | equation | compartment | EC | gene rule | PMID
MNXR2803_i: sn-Glycero-3-phosphoethanolamine glycerophosphohydrolase | H2O + sn-glycero-3-phosphoethanolamine zwitterion ⇌ H(+) + ethanolamine + sn-glycerol 3-phosphate(2-) | intracellular | 3.1.4.2, 3.1.4.46 | TIA2EST22_06090 or TIA2EST22_09015 | -
MNXR2438_i: sn-Glycerol-3-phosphate:NAD+ 2-oxidoreductase | H(+) + NADH(2-) + glycerone phosphate ⇌ sn-glycerol 3-phosphate(2-) + NAD(+) | intracellular | 1.1.1.261, 1.1.1.8, 1.1.1.94 | TIA2EST22_11465 | -
MNXR2439_i: sn-Glycerol-3-phosphate:NADP+ 2-oxidoreductase | H(+) + NADPH + glycerone phosphate ⇌ NADP(+) + sn-glycerol 3-phosphate(2-) | intracellular | 1.1.1.261, 1.1.1.94 | TIA2EST22_11465 or MetaCyc_GJTL_2193_MONOMER or MetaCyc_GJTL_2281_MONOMER | -
MNXR55514_i: sn-Glycerol-3-phosphate:(acceptor) 2-oxidoreductase | H(+) + sn-glycerol 3-phosphate(2-) + FAD ⇌ H(+) + FADH2 + glycerone phosphate | intracellular | 1.1.5.3, 1.1.99.5 | TIA2EST22_11015 or TIA2EST22_11020 or TIA2EST22_11025 | -
MNXR2802_i: sn-Glycero-3-phosphocholine glycerophosphohydrolase | H2O + L-alpha-glycerophosphocholine ⇌ H(+) + sn-glycerol 3-phosphate(2-) + choline | intracellular | 3.1.4.2, 3.1.4.46 | TIA2EST22_06090 or TIA2EST22_09015 | -
MNXR1099_i: CDP-diacylglycerol:sn-glycerol-3-phosphate 3-phosphatidyltransferase | H(+) + CMP + 3-(3-sn-phosphatidyl)-sn-glycerol 1-phosphate ⇌ a CDP-diacylglycerol + sn-glycerol 3-phosphate(2-) | intracellular | 2.7.8.5 | TIA2EST22_05005 or TIA2EST22_05355 or TIA2EST22_05360 or MetaCyc_GJTL_983_MONOMER or MetaCyc_GJTL_1058_MONOMER | -
MNXR5890_i: CTP:phosphatidate cytidyltransferase | H(+) + diphosphate(3-) + a CDP-diacylglycerol ⇌ H(+) + a 1,2-diacylglycerol-3-phosphate + CTP(3-) | intracellular | 2.7.7.41 | TIA2EST22_07610 or MetaCyc_GJTL_1512_MONOMER | -
MNXR7806_i: acyl-CoA:1-acyl-sn-glycerol-3-phosphate 2-O-acyltransferase | a 1,2-diacylglycerol-3-phosphate + CoA ⇌ 1-acyl-sn-glycerol 3-phosphate + acyl-CoA | intracellular | 2.3.1.51 | TIA2EST22_03670 or TIA2EST22_10965 | -
MNXR6027_i: acyl-CoA:sn-glycerol-3-phosphate 1-O-acyltransferase | CoA + 1-acyl-sn-glycerol 3-phosphate ⇌ acyl-CoA + sn-glycerol 3-phosphate(2-) | intracellular | 2.3.1.15 | - | -
MNXR59314_i: CDP-diacylglycerol:phosphatidylglycerol 3-phosphatidyltransferase | H(+) + CMP + a cardiolipin ⇌ a CDP-diacylglycerol + sn-glycerol 3-phosphate(2-) | intracellular | 2.7.8.-, 2.7.8.5 | TIA2EST22_08645 or MetaCyc_GJTL_1720_MONOMER | -
MNXR56282_i: R07390 | alditol + a cardiolipin ⇌ 2 sn-glycerol 3-phosphate(2-) | intracellular | 2.7.8.- | TIA2EST22_08645 or MetaCyc_GJTL_1720_MONOMER | -
MNXR56093_i: Phosphatidylglycerophosphate phosphohydrolase | H2O + 3-(3-sn-phosphatidyl)-sn-glycerol 1-phosphate ⇌ sn-glycerol 3-phosphate(2-) + phosphate | intracellular | 3.1.3.27 | - | -
MNXR56382_i: R02744 | H2O + 2-acylglycerophosphocholine ⇌ H(+) + L-alpha-glycerophosphocholine + fatty acid anion | intracellular | 3.1.1.5 | MetaCyc_GJTL_1412_MONOMER or MetaCyc_GJTL_1413_MONOMER or MetaCyc_GJTL_2076_MONOMER or MetaCyc_GJTL_2077_MONOMER | -